One subsystem of 1261068.4 (emmamglass/Gardnerella_Pangenome), a genome-scale metabolic model of Gardnerella vaginalis JCP8151B: 19 reactions and 24 genes.
The model file names no subsystems; reactions are grouped by the subsystem or pathway that their identifiers have in BiGG, VMH, KEGG or MetaCyc, so a group may be only a fragment of its pathway.
The model names genes by KEGG entries, such as gva:HMPREF0424_0663. These are probably homologs, not this organism's own genes.

1. (S)-Lactate:NAD+ oxidoreductase, EC 1.1.1.27
   L-Lactate + NAD <-> Pyruvate + NADH + H+  (cytosol)
   Genes: gva:HMPREF0424_0663 or gvg:HMPREF0421_20527

2. pyruvate dehydrogenase E1 component alpha subunit, EC 1.2.4.1, 2.2.1.6, 4.1.1.1
   Pyruvate + TPP + H+ -> CO2 + 2-Hydroxyethyl-ThPP  (cytosol)
   Genes: gvg:HMPREF0421_20896

3. ATP:pyruvate 2-O-phosphotransferase, EC 2.7.1.40
   ADP + Phosphoenolpyruvate + H+ <-> ATP + Pyruvate  (cytosol)
   Genes: gvg:HMPREF0421_20976

4. 2-Phospho-D-glycerate 2,3-phosphomutase, EC 5.4.2.1, 5.4.2.11, 5.4.2.12
   3-Phosphoglycerate <-> 2-Phospho-D-glycerate  (cytosol)
   Genes: agf:ET445_09960 or bcho:BcFMB_06125 or bths:CNY62_11350 or mib:UY43_C0001G0586 or gvg:HMPREF0421_20538

5. 14-3-2-protein, EC 4.2.1.11
   2-Phospho-D-glycerate <-> H2O + Phosphoenolpyruvate  (cytosol)
   Genes: gvg:HMPREF0421_20718

6. Phosphoglucomutase, EC 5.4.2.2, 5.4.2.5
   Glucose-1-phosphate <-> D-glucose-6-phosphate  (cytosol)
   Genes: stur:STURON_00823 or gva:HMPREF0424_0298

7. Glucose-6-Phosphate Isomerase, EC 5.1.3.15, 5.3.1.9
   D-glucose-6-phosphate <-> beta-D-Glucose 6-phosphate  (cytosol)
   Genes: gvh:HMPREF9231_0314

8. Glucokinase, EC 2.7.1.1, 2.7.1.2
   ATP + beta-D-Glucose <-> ADP + H+ + beta-D-Glucose 6-phosphate  (cytosol)
   Genes: gvg:HMPREF0421_20897 or pmo:Pmob_0855

9. Glucose-6-Phosphate Isomerase, EC 5.3.1.9
   beta-D-Glucose 6-phosphate <-> D-fructose-6-phosphate  (cytosol)
   Genes: gvh:HMPREF9231_0314

10. Polyphosphate:D-glucose 6-phosphotransferase, EC 2.7.1.63
   beta-D-Glucose -> beta-D-Glucose 6-phosphate  (cytosol)
   Genes: gvg:HMPREF0421_20797

11. ALCOHOL-DEHYDROG-RXN, EC 1.1.1.1, 1.1.1.71
   Ethanol + NAD <-> Acetaldehyde + NADH + H+  (cytosol)
   Genes: gvg:HMPREF0421_20841 or gvh:HMPREF9231_0240

12. 3-PGK, EC 2.7.2.3
   ATP + 3-Phosphoglycerate <-> ADP + 1,3-Bisphospho-D-glycerate  (cytosol)
   Genes: dsd:GD606_04755 or gvg:HMPREF0421_20767

13. 3-phosphoglyceraldehyde dehydrogenase, EC 1.2.1.12, 1.2.1.59
   NAD + Phosphate + Glyceraldehyde3-phosphate <-> NADH + 1,3-Bisphospho-D-glycerate + H+  (cytosol)
   Genes: gvg:HMPREF0421_21168

14. 1,6-Diphosphofructose aldolase, EC 4.1.2.13
   1,6-di-O-phosphonato-beta-D-fructofuranose <-> Glycerone-phosphate + Glyceraldehyde3-phosphate  (cytosol)
   Genes: gvg:HMPREF0421_20056

15. Triosephosphate Isomerase, EC 5.3.1.1
   Glyceraldehyde3-phosphate <-> Glycerone-phosphate  (cytosol)
   Genes: gvg:HMPREF0421_20768

16. Alpha-D-Glucose-1-Phosphate Phosphohydrolase, EC 3.1.3.10
   H2O + Glucose-1-phosphate -> Phosphate + ALPHA-D-GLUCOSE  (cytosol)
   Genes: gvh:HMPREF9231_1023

17. Polyphosphate:D-glucose 6-phosphotransferase, EC 2.7.1.63
   ALPHA-D-GLUCOSE -> 6-O-phosphonato-alpha-D-glucopyranose  (cytosol)
   Genes: gvg:HMPREF0421_20797

18. ATP:alpha-D-glucose 6-phosphotransferase, EC 2.7.1.1, 2.7.1.2
   ATP + ALPHA-D-GLUCOSE <-> ADP + H+ + 6-O-phosphonato-alpha-D-glucopyranose  (cytosol)
   Genes: gvg:HMPREF0421_20897 or pmo:Pmob_0855

19. RXN-6182, EC 5.3.1.9
   6-O-phosphonato-alpha-D-glucopyranose <-> 6-O-phosphonato-beta-D-fructofuranose  (cytosol)
   Genes: gvh:HMPREF9231_0314

Genes: gvg:HMPREF0421_21168, gva:HMPREF0424_0663, gvg:HMPREF0421_20527, agf:ET445_09960, bcho:BcFMB_06125, bths:CNY62_11350, mib:UY43_C0001G0586, gvg:HMPREF0421_20538, stur:STURON_00823, gva:HMPREF0424_0298, gvg:HMPREF0421_20718, gvg:HMPREF0421_20797, gvg:HMPREF0421_20841, gvh:HMPREF9231_0240, dsd:GD606_04755, gvg:HMPREF0421_20767, gvg:HMPREF0421_20056, gvg:HMPREF0421_20897, pmo:Pmob_0855, gvh:HMPREF9231_1023, gvh:HMPREF9231_0314, gvg:HMPREF0421_20768, gvg:HMPREF0421_20896, gvg:HMPREF0421_20976

Subsystem: Glycolysis / Gluconeogenesis